KBase model GCF_000014965.1, a genome-scale metabolic model of Syntrophobacter fumaroxidans MPOB: subsystems with one or two reactions
The model file names no subsystems; reactions are grouped by the subsystem or pathway that their identifiers have in BiGG, VMH, KEGG or MetaCyc, so a group may be only a fragment of its pathway.

Biosynthesis of siderophore group nonribosomal peptides
- H2O + Isochorismate => Pyruvate + 2,3-Dihydroxy-2,3-dihydrobenzoate in the cytosol. Isochorismate pyruvate-hydrolase (EC 3.3.2.1), encoded by SFUM_RS14900 and SFUM_RS17710.
- Isochorismate => Pyruvate + SALC in the cytosol. isochorismate pyruvate-lyase (salicylate-forming) (EC 4.2.99.21), encoded by SFUM_RS06585.

glycerol-3-phosphate to cytochrome bo oxidase electron transfer
- Glycerol-3-phosphate + Ubiquinone-8 => Glycerone-phosphate + Ubiquinol-8 in the cytosol. sn-glycerol 3-phosphate:ubiquinone-8 oxidoreductase (EC 1.1.5.3, 1.1.99.5), encoded by SFUM_RS18060 and SFUM_RS18065.
- Glycerol-3-phosphate + 2-Demethylmenaquinone 8 => Glycerone-phosphate + 2-Demethylmenaquinol 8 in the cytosol. anaerobic glycerol-3-phosphate dehydrogenase (EC 1.1.5.3, 1.1.99.5), encoded by SFUM_RS18060 and SFUM_RS18065.

Alternate Carbon Metabolism
- H2O + LACT <=> D-Glucose + Galactose in the cytosol. Lactose galactohydrolase (EC 3.2.1.108, 3.2.1.23), encoded by SFUM_RS18545.

superpathway of (Kdo)2-lipid A biosynthesis
- D-Arabinose5-phosphate <=> D-Ribulose5-phosphate in the cytosol. D-arabinose-5-phosphate aldose-ketose-isomerase (EC 5.3.1.13), encoded by SFUM_RS00040.

Lipid A-core biosynthesis (E. coli K-12)
- 3 H+ + kdo2-lipid a + ADP-L-glycero-D-manno-heptose <=> ADP + heptosyl-kdo2-lipidA in the cytosol. heptosyltransferase I (LPS core synthesis) (EC 2.4.-.-), encoded by SFUM_RS01910.
- ADP-L-glycero-D-manno-heptose + heptosyl-kdo2-lipidA <=> ADP + heptosyl-heptosyl-kdo2-lipidA in the cytosol. heptosyltransferase II (LPS core synthesis) (EC 2.-.-.-), encoded by SFUM_RS11590 and SFUM_RS01890 and SFUM_RS01895 and SFUM_RS01920 and SFUM_RS22000.

Cysteine Metabolism
- H2S2O3 + O-Acetyl-L-serine + trdrd => Acetate + H+ + Sulfite + L-Cysteine + trdox in the cytosol. O3-acetyl-L-serine:thiosulfate 2-amino-2-carboxyethyltransferase (reducing, L-cysteine-forming) (EC 2.5.1.47, 2.5.1.49), encoded by SFUM_RS13900 and SFUM_RS02450.

Glycerolipid metabolism
- NAD + Glycerol <=> NADH + H+ + Glycerone in the cytosol. glycerol:NAD+ 2-oxidoreductase (EC 1.1.1.6), encoded by SFUM_RS02675.
- ATP + Glycerol => ADP + H+ + Glycerol-3-phosphate in the cytosol. ATP:glycerol 3-phosphotransferase (EC 2.7.1.30), no gene assigned.

Taurine and hypotaurine metabolism
- ATP + Acetate <=> ADP + Acetylphosphate in the cytosol. ATP:acetate phosphotransferase (EC 2.7.2.1, 2.7.2.15), encoded by SFUM_RS07635.
- Phosphate + Acetyl-CoA <=> CoA + Acetylphosphate in the cytosol. acetyl-CoA:phosphate acetyltransferase (EC 2.3.1.8), encoded by SFUM_RS07630.

Transport, Vacuolar
- H2O [cytosol] => H2O [extracellular space]. H2Ot5, no gene assigned.

Purine and Pyrimidine Biosynthesis
- S-Dihydroorotate + Menaquinone 8 => Orotate + Menaquinol 8 in the cytosol. dihydroorotic acid (menaquinone-8) (EC 1.3.3.1), encoded by SFUM_RS14785 and SFUM_RS14790.

Naphthalene degradation
- Fumarate + 2-Methylnaphthalene => Naphthyl-2-methyl-succinic acid in the cytosol. rxn04712 (EC 4.1.99.-), encoded by SFUM_RS06585.
- Succinyl-CoA + Naphthyl-2-methyl-succinic acid <=> Succinate + Naphthyl-2-methyl-succinyl-CoA in the cytosol. rxn04713 (EC 2.8.3.-), encoded by SFUM_RS06060 and SFUM_RS20290.

Phosphonate and phosphinate metabolism
- Pyruvate + Ciliatine <=> L-Alanine + Phosphonoacetaldehyde in the cytosol. (2-Aminoethyl)phosphonate:pyruvate aminotransferase (EC 2.6.1.37), encoded by SFUM_RS15030.
- H2O + Phosphonoacetaldehyde => Phosphate + H+ + Acetaldehyde in the cytosol. 2-Phosphonoacetaldehyde phosphonohydrolase (EC 3.11.1.1), encoded by SFUM_RS15035.

Sulfur metabolism
- APS + FADH2 => FAD + AMP + 2 H+ + Sulfite in the cytosol. AMP,sulfite:acceptor oxidoreductase (adenosine-5'-phosphosulfate-forming) (EC 1.8.99.2), encoded by SFUM_RS11515 and SFUM_RS11510 and SFUM_RS05455 and SFUM_RS05460.
- 3 NADPH + 3 H+ + Sulfite => 3 H2O + 3 NADP + H2S in the cytosol. hydrogen-sulfide:NADP+ oxidoreductase (EC 1.8.1.2, 1.8.2.2), no gene assigned.

Teichoic acid biosynthesis
- Isopentenyldiphosphate + all-trans-Hexaprenyl diphosphate => PPi + H+ + all-trans-Heptaprenyl diphosphate in the cytosol. trans-hexaprenyltranstransferase (EC 2.5.1.-, 2.5.1.30), encoded by SFUM_RS08210.

superpathway of phospholipid biosynthesis I (bacteria)
- Glycerol-3-phosphate + strcoa => CoA + 1-octadecanoyl-sn-glycerol 3-phosphate in the cytosol. acyl-CoA:sn-glycerol-3-phosphate 1-O-acyltransferase (EC 2.3.1.15), encoded by SFUM_RS16020.

Carbon fixation in photosynthetic organisms
- Sedoheptulose 1,7-bisphosphate <=> Glycerone-phosphate + D-Erythrose4-phosphate in the cytosol. Sedoheptulose 1,7-bisphosphate D-glyceraldehyde-3-phosphate-lyase (EC 4.1.2.-, 4.1.2.13), encoded by SFUM_RS07615.
- D-fructose-6-phosphate + Glyceraldehyde3-phosphate <=> D-Xylulose5-phosphate + D-Erythrose4-phosphate in the cytosol. D-Fructose 6-phosphate:D-glyceraldehyde-3-phosphate glycolaldehyde transferase (EC 2.2.1.1), encoded by SFUM_RS06785.

Peptidoglycan Metabolism
- ATP + NH3 + Undecaprenyl-diphospho-N-acetylmuramoyl-(N-acetylglucosamine)-L-alanyl-D-glutamyl-L-lysyl-D-alanyl-D-alanine => ADP + Phosphate + H+ + Undecaprenyl-diphospho-N-acetylmuramoyl-(N-acetylglucosamine)-L-alanyl-D-glutaminyl-L-lysyl-D-alanyl-D-alanine in the cytosol. Undecaprenyl-diphospho-N-acetylmuramoyl-(N-acetylglucosamine)- (EC 6.3.1.2), encoded by SFUM_RS02965.

Aminobenzoate degradation
- H2O + Benzamide => NH3 + Benzoate in the cytosol. Acylamide aminohydrolase (EC 3.5.1.4), encoded by SFUM_RS03155 and SFUM_RS05505.

Galactose metabolism
- ATP + D-Tagatose 6-phosphate <=> ADP + H+ + D-Tagatose 1,6-biphosphate in the cytosol. ATP:D-tagatose-6-phosphate 1-phosphotransferase (EC 2.7.1.11, 2.7.1.144, 2.7.1.56), encoded by SFUM_RS18980.
- UDP-glucose <=> UDP-galactose in the cytosol. UDPglucose 4-epimerase (EC 5.1.3.2), encoded by SFUM_RS04485 and SFUM_RS00935 and SFUM_RS04170 and SFUM_RS11330 and SFUM_RS08875.

superoxide radicals degradation
- 2 H+ + 2 O2- => O2 + H2O2 in the cytosol. Superoxide:superoxide oxidoreductase (EC 1.15.1.1), encoded by (SFUM_RS17650 and SFUM_RS09135) or SFUM_RS17810.

superpathway of chorismate metabolism
- H2O + GTP => Formate + H+ + 7,8-Dihydroneopterin 3'-triphosphate in the cytosol. GTP 7,8-8,9-dihydrolase (EC 3.5.4.16), encoded by SFUM_RS21130.
- 1-4-Dihydroxy-2-naphthoate + Farnesylfarnesylgeraniol => CO2 + PPi + 2-Demethylmenaquinol 8 in the cytosol. 1,4-dihydroxy-2-naphthoate octaprenyltransferase (EC 2.5.1.74), no gene assigned.

Butanoate metabolism
- Acetate + Butyryl-CoA <=> Acetyl-CoA + Butyrate in the cytosol. Butanoyl-CoA:acetate CoA-transferase (EC 2.8.3.8), encoded by SFUM_RS06060 and SFUM_RS20290.
- ATP + CoA + Acetoacetate => PPi + AMP + H+ + Acetoacetyl-CoA in the cytosol. Acetoacetate:CoA ligase (AMP-forming) (EC 6.2.1.16), encoded by SFUM_RS05845 and SFUM_RS07075 and SFUM_RS01520 and SFUM_RS00580 and SFUM_RS04515 and SFUM_RS13655 and SFUM_RS10750.

Tyrosine metabolism
- NADH + O2 + H+ + 3-Hydroxyphenylacetate => H2O + NAD + Homoprotocatechuate in the cytosol. 3-Hydroxyphenylacetate,NADH:oxygen oxidoreductase (3-hydroxylating) (EC 1.14.13.3, 1.14.14.9), encoded by SFUM_RS20285 and SFUM_RS16245.
- NADH + O2 + H+ + 4-Hydroxyphenylacetate => H2O + NAD + Homoprotocatechuate in the cytosol. 4-hydroxyphenylacetate,NADH:oxygen oxidoreductase (3-hydroxylating) (EC 1.14.13.3, 1.14.14.9), encoded by SFUM_RS20285 and SFUM_RS16245.

Citric Acid Cycle
- Fumarate + Menaquinol 8 <=> Succinate + Menaquinone 8 in the cytosol. fumarate reductase (EC 1.3.99.1), encoded by (SFUM_RS10885 and SFUM_RS10350 and SFUM_RS00905) or SFUM_RS07500 or (SFUM_RS00900 and SFUM_RS00905 and SFUM_RS10345 and SFUM_RS10885 and SFUM_RS10350 and SFUM_RS10880).
- Fumarate + 2-Demethylmenaquinol 8 <=> Succinate + 2-Demethylmenaquinone 8 in the cytosol. fumarate reductase (EC 1.3.99.1), encoded by (SFUM_RS10885 and SFUM_RS10350 and SFUM_RS00905) or SFUM_RS07500 or (SFUM_RS00900 and SFUM_RS10345 and SFUM_RS00905 and SFUM_RS10885 and SFUM_RS10350 and SFUM_RS10880).

Oxidoreduction of electron transfer metabolites
- NADH [cytosol] + 4.5 H+ [cytosol] + Ubiquinone-8 [cytosol] <=> NAD [cytosol] + 3.5 H+ [extracellular space] + Ubiquinol-8 [cytosol]. NADH dehydrogenase (ubiquinone-8 & 3.5 protons) (EC 1.6.5.3), encoded by SFUM_RS01180 or (SFUM_RS01045 and SFUM_RS01075 and SFUM_RS10015 and SFUM_RS01070 and SFUM_RS10020 and SFUM_RS01050 and SFUM_RS01035 and SFUM_RS10045 and SFUM_RS10000 and SFUM_RS21720 and SFUM_RS04395 and SFUM_RS10115 and SFUM_RS10040 and SFUM_RS10120 and SFUM_RS10035 and SFUM_RS10005 and SFUM_RS01055 and SFUM_RS10025 and SFUM_RS10010 and SFUM_RS21210 and SFUM_RS11135 and SFUM_RS01065 and SFUM_RS01080 and SFUM_RS01030 and SFUM_RS01060).

rubber biosynthesis
- Isopentenyldiphosphate + Farnesyldiphosphate => PPi + H+ + trans,trans,cis-Geranylgeranyl diphosphate in the cytosol. Farnesyl diphosphate:Isopentenyl diphosphate farnesyl cistransferase (EC 2.5.1.-), encoded by SFUM_RS09210.

Lipids
- NADH + H+ + (2E)-Hexadecenoyl-CoA => NAD + Palmitoyl-CoA in the cytosol. acyl-CoA dehydrogenase (hexadecanoyl-CoA), encoded by SFUM_RS06580 and SFUM_RS20280.

Glutathione metabolism
- H2O + Cys-Gly <=> Glycine + L-Cysteine in the cytosol. L-cysteinylglycine dipeptidase (EC 3.4.11.1, 3.4.11.2, 3.4.11.23), encoded by SFUM_RS08160 or SFUM_RS10770 or SFUM_RS00880 or SFUM_RS03850.
- L-Glutamate + Cys-Gly => H2O + GSH in the cytosol. glutathione gamma-glutamylaminopeptidase (EC 2.3.2.2, 3.4.19.13), no gene assigned.

ATP biosynthesis
- ADP [cytosol] + Phosphate [cytosol] + 4 H+ [extracellular space] <=> H2O [cytosol] + ATP [cytosol] + 3 H+ [cytosol]. F(1)-ATPase (EC 3.6.3.14, 7.1.2.2), encoded by SFUM_RS13400 and SFUM_RS13405 and SFUM_RS13390 and SFUM_RS13410 and SFUM_RS13395 and SFUM_RS08300.

adenosylcobalamin biosynthesis II (aerobic)
- S-Adenosyl-L-methionine + UroporphyrinogenIII <=> S-Adenosyl-homocysteine + H+ + Precorrin 1 in the cytosol. S-adenosyl-L-methionine:uroporphyrinogen-III C-methyltransferase (EC 2.1.1.107), encoded by SFUM_RS16555.
- S-Adenosyl-L-methionine + Precorrin 1 <=> S-Adenosyl-homocysteine + Precorrin 2 in the cytosol. S-adenosyl-L-methionine:precorrin-1 C-methyltransferase (EC 2.1.1.107), encoded by SFUM_RS16555.

D-Alanine metabolism
- L-Alanine <=> D-Alanine in the cytosol. alanine racemase (EC 5.1.1.1), encoded by SFUM_RS02900.
- ATP + 2 D-Alanine => ADP + Phosphate + H+ + Ala-Ala in the cytosol. D-AlanineD-Alanine ligase (ADP-forming) (EC 6.3.2.4), no gene assigned.

aerobic respiration I (cytochrome c)
- NADH + H+ + Ubiquinone-8 => NAD + Ubiquinol-8 in the cytosol. dihydronicotinamide adenine dinucleotide-coenzyme Q reductase (EC 1.6.5.2, 1.6.5.3, 1.6.5.9), encoded by SFUM_RS05135.
- Succinate + Ubiquinone-8 <=> Fumarate + Ubiquinol-8 in the cytosol. fumarate reductase complex (i.e. FRD, involved in anaerobic respiration, repressed in aerobic respiration) (EC 1.3.5.1, 1.3.99.1), encoded by (SFUM_RS10885 and SFUM_RS10350 and SFUM_RS00905) or SFUM_RS07500 or (SFUM_RS00900 and SFUM_RS10345 and SFUM_RS00905 and SFUM_RS10885 and SFUM_RS10350 and SFUM_RS10880).

Synthesis and degradation of ketone bodies
- Succinyl-CoA + Acetoacetate <=> Succinate + Acetoacetyl-CoA in the cytosol. succinyl-CoA:acetoacetate CoA-transferase (EC 2.8.3.5), encoded by SFUM_RS11850 or SFUM_RS11845.
- H2O + Acetyl-CoA + Acetoacetyl-CoA => CoA + H+ + HMG-CoA in the cytosol. acetyl-CoA:acetoacetyl-CoA C-acetyltransferase (thioester-hydrolysing, carboxymethyl-forming) (EC 2.3.3.10, 4.1.3.5), no gene assigned.

ophiobolin F biosynthesis
- Isopentenyldiphosphate + Geranylgeranyl diphosphate => PPi + H+ + pendp in the cytosol. geranylgeranyl-diphosphate:isopentenyl-diphosphate transtransferase (EC 2.5.1.81), encoded by SFUM_RS08210.

Tryptophan metabolism
- H2O + N-Formylkynurenine <=> Formate + H+ + L-Kynurenine in the cytosol. N-Formyl-L-kynurenine amidohydrolase (EC 3.5.1.9), encoded by SFUM_RS02680.
- H2O + Indole-3-acetamide => NH3 + Indoleacetate in the cytosol. Indole-3-acetamide amidohydrolase (EC 3.5.1.4), encoded by SFUM_RS03155 and SFUM_RS05505.

enterobacterial common antigen biosynthesis
- UDP-N-acetylglucosamine + Undecaprenylphosphate <=> UMP + Undecaprenyl diphospho N-acetyl-glucosamine in the cytosol. UDP-N-acetyl-D-glucosamine:undecaprenyl-phosphate N-acetyl-D-glucosamine phosphotransferase (EC 2.7.8.33), encoded by SFUM_RS17190.

Quinone Biosynthesis
- Isopentenyldiphosphate + pendp => PPi + H+ + all-trans-Hexaprenyl diphosphate in the cytosol. PPTT (EC 2.5.1.-, 2.5.1.33), encoded by SFUM_RS08210.

Selenocompound metabolism
- H2O + ATP + Selenide <=> Phosphate + AMP + 2 H+ + Selenophosphate in the cytosol. ATP:selenide, water phosphotransferase (EC 2.7.9.3), encoded by SFUM_RS17560.

pyruvate fermentation to hexanol (engineered)
- NADH + H+ + (2E)-Hexenoyl-CoA => NAD + Hexanoyl-CoA in the cytosol. trans-2-hexenoyl-CoA  reductase (NAD+) (EC 1.3.1.44), encoded by SFUM_RS06580 and SFUM_RS20280.

long-chain fatty acid activation
- ATP + CoA + ocdca => PPi + AMP + H+ + strcoa in the cytosol. acyl-coenzyme A ligase (EC 6.2.1.3), encoded by SFUM_RS05845 and SFUM_RS07075 and SFUM_RS01520 and SFUM_RS00580 and SFUM_RS04515 and SFUM_RS13655 and SFUM_RS10750.
- ATP + CoA + Myristic acid => PPi + AMP + H+ + Myristoyl-CoA in the cytosol. acyl-coenzyme A ligase (EC 6.2.1.3), encoded by SFUM_RS05845 and SFUM_RS07075 and SFUM_RS01520 and SFUM_RS00580 and SFUM_RS04515 and SFUM_RS13655 and SFUM_RS10750.

Valine, leucine, and isoleucine metabolism
- NAD + 3-Hydroxyisobutyrate <=> NADH + H+ + 3-Oxo-2-methylpropanoate in the cytosol. 3-Hydroxy-2-methylpropanoate:NAD+ oxidoreductase (EC 1.1.1.31), encoded by SFUM_RS07290 and SFUM_RS18505.
- NAD + 2-Isopropylmalate => NADH + CO2 + 4MOP in the cytosol. 3-isopropylmalate dehydrogenase, no gene assigned.

Central Metabolism
- CO2 + H+ + Succinyl-CoA + Reducedferredoxin <=> CoA + 2-Oxoglutarate + Oxidizedferredoxin in the cytosol. 2-oxoglutarate synthase (rev) (EC 1.2.7.3), encoded by (SFUM_RS16230 and SFUM_RS06085 and SFUM_RS00100 and SFUM_RS01540) or (SFUM_RS06095 and SFUM_RS01530 and SFUM_RS00090 and SFUM_RS16240) or (SFUM_RS06090 and SFUM_RS01535 and SFUM_RS00095 and SFUM_RS16235) or (SFUM_RS00105 and SFUM_RS21480 and SFUM_RS16225 and SFUM_RS01545).

Carbon fixation pathways in prokaryotes
- Fumarate + FADH2 => FAD + Succinate + H+ in the cytosol. Succinate:(acceptor) oxidoreductase (EC 1.3.99.1), encoded by (SFUM_RS00900 and SFUM_RS00905 and SFUM_RS10345 and SFUM_RS10885 and SFUM_RS10350 and SFUM_RS10880) or SFUM_RS07500.

superpathway of cytosolic glycolysis (plants), pyruvate dehydrogenase and TCA cycle
- NAD + CoA + 2-Oxoglutarate <=> NADH + CO2 + Succinyl-CoA in the cytosol. 2-Oxoglutarate dehydrogenase complex (EC 1.2.1.M9, 1.2.4.2, 1.8.1.4), encoded by SFUM_RS18320 or SFUM_RS18330 or SFUM_RS18325.

Channel-type facilitator
- H+ [extracellular space] + K+ [cytosol] <=> H+ [cytosol] + K+ [extracellular space]. potassium transport out via proton antiport (EC 2.A.37.-.-), encoded by SFUM_RS05445.

Styrene degradation
- H2O + Acrylamide => NH3 + Acrylate in the cytosol. AMID5 (EC 3.5.1.4), encoded by SFUM_RS03155 and SFUM_RS05505.

Nucleotide Metabolism
- AMP + Triphosphate <=> ADP + PPi in the cytosol. adenylate kinase (Inorganic triphosphate), encoded by SFUM_RS08155.

arsenic detoxification (mammals)
- Arsenite [cytosol] <=> Arsenite [extracellular space]. arsenite transporter via uniport, encoded by SFUM_RS10620.

superpathway of histidine, purine, and pyrimidine biosynthesis
- S-Dihydroorotate + Ubiquinone-8 => Orotate + Ubiquinol-8 in the cytosol. (S)-dihydroorotate:quinone oxidoreductase (EC 1.3.3.1, 1.3.5.2), encoded by SFUM_RS14785 and SFUM_RS14790.

Transport, Outer Membrane Porin
- K+ [extracellular space] <=> K+ [cytosol]. Potassium uptake (EC 1.A.1.-.-), encoded by SFUM_RS20625 and SFUM_RS21640 and SFUM_RS08420.

sedoheptulose bisphosphate bypass
- ATP + Sedoheptulose7-phosphate <=> ADP + H+ + Sedoheptulose 1,7-bisphosphate in the cytosol. ATP:Sedoheptulose 7-phosphate 1-phosphotransferase (EC 2.7.1.11), encoded by SFUM_RS18980.

Fatty acid activation
- ATP + CoA + octadecenoate => PPi + AMP + Octadecenoyl-CoA in the cytosol. fatty-acid--CoA ligase (octadecenoate), encoded by SFUM_RS05845 and SFUM_RS07075 and SFUM_RS01520 and SFUM_RS00580 and SFUM_RS04515 and SFUM_RS13655 and SFUM_RS10750.

pyruvate fermentation to acetoin III
- ACTN => 2 Acetaldehyde in the cytosol. Acetaldehyde condensation, no gene assigned.

Fatty Acid Metabolism
- 2 H2O + NADP + Octadecenoyl-CoA => NADPH + O2 + 2 H+ + strcoa in the cytosol. stearoyl-CoA desaturase (n-C18:0CoA -> n-C18:1CoA), no gene assigned.

L-lysine biosynthesis I
- Pyruvate + L-Aspartate4-semialdehyde => 2 H2O + H+ + Dihydrodipicolinate in the cytosol. L-Aspartate-4-semialdehyde hydro-lyase (adding pyruvate and cyclizing) (EC 4.2.1.52), no gene assigned.

Threonine and Lysine Metabolism
- NADPH + NH3 + 2 H+ + tetrahydrodipicolinate => NADP + meso-2,6-Diaminopimelate in the cytosol. diaminopimelate dehydrogenase, no gene assigned.